MetaCyc:GDP-mannose biosynthesis in an organism or community that the file does not name
Subsystem of Model Exported from COBRA Toolbox (emilpaulitz/PCM), a genome-scale metabolic model of an organism or community that the file does not name. It holds 4 reactions and 1 gene.

- alpha-D-Glucose 6-phosphate ⇌ D-Fructose 6-phosphate in the chloroplast. alpha-D-Glucose 6-phosphate ketol-isomerase (EC 5.3.1.9), encoded by ATYo_0_4G31890.
- 2 H+, proton + D-Mannose 6-phosphate ⇌ D-Fructose 6-phosphate in the chloroplast. D-mannose-6-phosphate aldose-ketose-isomerase (EC 5.3.1.8), no gene assigned. Evidence and GPR from Uniprot or BRENDA
- 2 H+, proton + D-Mannose 6-phosphate ⇌ D-Mannose 1-phosphate in the chloroplast. D-mannose 6-phosphate 1,6-phosphomutase (EC 5.4.2.8), no gene assigned. Evidence and GPR from Uniprot or BRENDA
- Guanosine triphosphate + H+, proton + D-Mannose 1-phosphate → Diphosphate, Pyrophosphate + GDP-mannose in the chloroplast. GTP:alpha-D-mannose-1-phosphate guanylyltransferase (EC 2.7.7.13), no gene assigned. Imported from aragem model, gpr from Uniprot